One subsystem of AGORA2 Acinetobacter baumannii AB TG2022, a genome-scale metabolic model of Acinetobacter baumannii AB TG2022, version 2.01: 3 reactions and 2 genes.

reaction | equation | compartment | EC | gene rule | PMID
Dimethylallyltranstransferase | Dimethylallyl diphosphate + Isopentenyl diphosphate → Geranyl diphosphate + Diphosphate | cytosol | 2.5.1.1 | unknown gene and B772_RS0105580 and unknown genes | -
Geranyltranstransferase | Geranyl diphosphate + Isopentenyl diphosphate → Farnesyl diphosphate + Diphosphate | cytosol | 2.5.1.10 | unknown genes and B772_RS0105580 and unknown gene | -
Farnesyltranstransferase (Trans, Trans, Cis-Geranylgeranyl Diphosphate-Generating) | Farnesyl diphosphate + Isopentenyl diphosphate → Diphosphate + trans,trans,cis-Geranylgeranyl diphosphate | cytosol | 2.5.1.- | B772_RS0114175 | -

Subsystem: Cholesterol metabolism